Biosynthesis of nucleotide sugars - Tessaracoccus lapidicaptus
KEGG pathway tla01250
Organism: Tessaracoccus lapidicaptus (Prokaryotes > Bacteria > Actinomycetota > Tessaracoccus)
Projected from a reference pathway through KEGG orthologs, so not all of it need apply to this organism.
Class: Pathway map

## UDP-MurNAc biosynthesis, Fru-6P => UDP-MurNAc (module M00995, complete in this genome)
1) D-Fructose 6-phosphate => D-Glucosamine 6-phosphate. L-Glutamine + D-Fructose 6-phosphate <=> L-Glutamate + D-Glucosamine 6-phosphate (R00768, EC 2.6.1.16). Catalysed by glutamine---fructose-6-phosphate transaminase (isomerizing): glmS (TLA_TLA_00872).
2) D-Glucosamine 6-phosphate => alpha-D-Glucosamine 1-phosphate. alpha-D-Glucosamine 1-phosphate <=> D-Glucosamine 6-phosphate (R02060, EC 5.4.2.10). Catalysed by phosphoglucosamine mutase: glmM (TLA_TLA_02499).
3) alpha-D-Glucosamine 1-phosphate => N-Acetyl-alpha-D-glucosamine 1-phosphate. Acetyl-CoA + alpha-D-Glucosamine 1-phosphate <=> CoA + N-Acetyl-alpha-D-glucosamine 1-phosphate (R05332, EC 2.3.1.157). Catalysed by bifunctional UDP-N-acetylglucosamine pyrophosphorylase / glucosamine-1-phosphate N-acetyltransferase: glmU (TLA_TLA_00982).
4) N-Acetyl-alpha-D-glucosamine 1-phosphate => UDP-N-acetyl-alpha-D-glucosamine. UTP + N-Acetyl-alpha-D-glucosamine 1-phosphate <=> Diphosphate + UDP-N-acetyl-alpha-D-glucosamine (R00416, EC 2.7.7.23). Catalysed by bifunctional UDP-N-acetylglucosamine pyrophosphorylase / glucosamine-1-phosphate N-acetyltransferase: glmU.
5) UDP-N-acetyl-alpha-D-glucosamine => UDP-N-acetyl-3-(1-carboxyvinyl)-D-glucosamine. Phosphoenolpyruvate + UDP-N-acetyl-alpha-D-glucosamine <=> UDP-N-acetyl-3-(1-carboxyvinyl)-D-glucosamine + Orthophosphate (R00660, EC 2.5.1.7). Catalysed by UDP-N-acetylglucosamine 1-carboxyvinyltransferase: murA (TLA_TLA_00118).
6) UDP-N-acetyl-3-(1-carboxyvinyl)-D-glucosamine => UDP-N-acetylmuramate. UDP-N-acetylmuramate + NAD+ <=> UDP-N-acetyl-3-(1-carboxyvinyl)-D-glucosamine + NADH + H+ (R03191, EC 1.3.1.98). Catalysed by UDP-N-acetylmuramate dehydrogenase: murB (TLA_TLA_02404). Alternatively: UDP-N-acetylmuramate + NADP+ <=> UDP-N-acetyl-3-(1-carboxyvinyl)-D-glucosamine + NADPH + H+ (R03192, EC 1.3.1.98). Catalysed by UDP-N-acetylmuramate dehydrogenase: murB.

## UDP-Glc biosynthesis, Glc => UDP-Glc (module M00549, complete in this genome)
1) alpha-D-Glucose => alpha-D-Glucose 6-phosphate. ATP + alpha-D-Glucose <=> ADP + alpha-D-Glucose 6-phosphate (R01786, EC 2.7.1.2). Catalysed by glucokinase: nagK (TLA_TLA_02012), nanK (TLA_TLA_02788). Alternatively: Polyphosphate + alpha-D-Glucose <=> Polyphosphate + alpha-D-Glucose 6-phosphate (R02189, EC 2.7.1.63). Catalysed by polyphosphate glucokinase: ppgK (TLA_TLA_02068).
2) alpha-D-Glucose 6-phosphate => D-Glucose 1-phosphate. D-Glucose 1-phosphate <=> alpha-D-Glucose 6-phosphate (R00959, EC 5.4.2.2). Catalysed by phosphoglucomutase: pgm_1 (TLA_TLA_00259).
3) D-Glucose 1-phosphate => UDP-glucose. UTP + D-Glucose 1-phosphate <=> Diphosphate + UDP-glucose (R00289, EC 2.7.7.9). Catalysed by UTP--glucose-1-phosphate uridylyltransferase: TLA_TLA_01022.

## GDP-Man biosynthesis, Fru-6P => GDP-Man (module M01000, complete in this genome)
1) D-Fructose 6-phosphate <=> D-Mannose 6-phosphate. D-Mannose 6-phosphate <=> D-Fructose 6-phosphate (R00772, EC 5.3.1.8). Catalysed by mannose-6-phosphate isomerase: manA (TLA_TLA_01062).
2) D-Mannose 6-phosphate <=> D-Mannose 1-phosphate (R01818, EC 5.4.2.8). Catalysed by phosphomannomutase: algC (TLA_TLA_00778), TLA_TLA_00804.
3) D-Mannose 1-phosphate => GDP-mannose. GTP + D-Mannose 1-phosphate <=> Diphosphate + GDP-mannose (R00885, EC 2.7.7.13). Catalysed by mannose-1-phosphate guanylyltransferase: manC1 (TLA_TLA_00784).

## UDP-ManNAcA biosynthesis, UDP-GlcNAc => UDP-ManNAcA (module M01014, complete in this genome)
1) UDP-N-acetyl-alpha-D-glucosamine <=> UDP-N-acetyl-D-mannosamine (R00420, EC 5.1.3.14). Catalysed by UDP-N-acetylglucosamine 2-epimerase (non-hydrolysing): wbpI (TLA_TLA_01293), wecB (TLA_TLA_01815).
2) UDP-N-acetyl-D-mannosamine => UDP-N-acetyl-D-mannosaminouronate. UDP-N-acetyl-D-mannosamine + 2 NAD+ + H2O <=> UDP-N-acetyl-D-mannosaminouronate + 2 NADH + 2 H+ (R03317, EC 1.1.1.336). Catalysed by UDP-N-acetyl-D-mannosaminuronic acid dehydrogenase: wecC_2 (TLA_TLA_01802).

## UDP-Galf biosynthesis, UDP-Glc => UDP-Galf (module M01004, complete in this genome)
1) UDP-glucose <=> UDP-alpha-D-galactose (R00291, EC 5.1.3.2). Catalysed by UDP-glucose 4-epimerase: galE (TLA_TLA_01474).
2) UDP-alpha-D-galactose <=> UDP-alpha-D-galactofuranose (R00505, EC 5.4.99.9). Catalysed by UDP-galactopyranose mutase: glf (TLA_TLA_01094).

## dTDP-L-Rha biosynthesis, Glc-1P => dTDP-L-Rha (module M00793, partly present)
1) D-Glucose 1-phosphate => dTDP-glucose. dTTP + D-Glucose 1-phosphate <=> Diphosphate + dTDP-glucose (R02328, EC 2.7.7.24). Catalysed by glucose-1-phosphate thymidylyltransferase: gtaB (TLA_TLA_02359).
2) dTDP-glucose => dTDP-4-oxo-6-deoxy-D-glucose. Reaction R06513. No gene is listed for this step.
3) dTDP-4-oxo-6-deoxy-D-glucose <=> dTDP-4-dehydro-beta-L-rhamnose (R06514, EC 5.1.3.13). Catalysed by dTDP-4-dehydrorhamnose 3,5-epimerase/reductase: rfbC (TLA_TLA_02562).
4) dTDP-4-dehydro-beta-L-rhamnose => dTDP-L-rhamnose. dTDP-L-rhamnose + NADP+ <=> dTDP-4-dehydro-beta-L-rhamnose + NADPH + H+ (R02777, EC 1.1.1.133). Catalysed by dTDP-4-dehydrorhamnose 3,5-epimerase/reductase: rfbC.

## Further reactions
- UDP-2-acetamido-3-amino-2,3-dideoxy-alpha-D-glucuronate => UDP-2,3-diacetamido-2,3-dideoxy-alpha-D-glucuronate. Acetyl-CoA + UDP-2-acetamido-3-amino-2,3-dideoxy-alpha-D-glucuronate <=> CoA + UDP-2,3-diacetamido-2,3-dideoxy-alpha-D-glucuronate (R10100, EC 2.3.1.201). Catalysed by UDP-2-acetamido-3-amino-2,3-dideoxy-glucuronate N-acetyltransferase: wbpD (TLA_TLA_01298).
- UDP-glucose => UDP-glucuronate. UDP-glucose + H2O + 2 NAD+ <=> UDP-glucuronate + 2 NADH + 2 H+ (R00286, EC 1.1.1.22). Catalysed by UDPglucose 6-dehydrogenase: rkpK (TLA_TLA_02062).
- alpha-D-Galactose => alpha-D-Galactose 1-phosphate. ATP + alpha-D-Galactose <=> ADP + alpha-D-Galactose 1-phosphate (R01092, EC 2.7.1.6). Catalysed by galactokinase: galK_1 (TLA_TLA_00296), galK_2 (TLA_TLA_02358).
- D-Glucose 1-phosphate => ADP-glucose. ATP + D-Glucose 1-phosphate <=> Diphosphate + ADP-glucose (R00948, EC 2.7.7.27). Catalysed by glucose-1-phosphate adenylyltransferase: glgC_1 (TLA_TLA_00888), glgC_2 (TLA_TLA_02077).
- alpha-D-Glucose 6-phosphate <=> D-Fructose 6-phosphate (R13199, EC 5.3.1.9). Catalysed by glucose-6-phosphate isomerase: pgi (TLA_TLA_02060).
- UDP-L-arabinose <=> UDP-L-arabinofuranose (R09009, EC 5.4.99.9). Catalysed by UDP-galactopyranose mutase: glf.
- D-Fructose => D-Fructose 6-phosphate. ATP + D-Fructose <=> ADP + D-Fructose 6-phosphate (R00760, EC 2.7.1.4). Catalysed by fructokinase: scrK (TLA_TLA_02813).

## Modules complete in this genome
- UDP-Glc biosynthesis, Glc => UDP-Glc (M00549)
- UDP-GlcNAc biosynthesis, prokaryotes, Fru-6P => UDP-GlcNAc (M00909)
- UDP-MurNAc biosynthesis, Fru-6P => UDP-MurNAc (M00995)
- UDP-ManNAcA biosynthesis, UDP-GlcNAc => UDP-ManNAcA (M01014)
- UDP-Galf biosynthesis, UDP-Glc => UDP-Galf (M01004)
- GDP-Man biosynthesis, Fru-6P => GDP-Man (M01000)
